One subsystem of Lactobacillus delbrueckii subsp. lactis DSM 20072 (Tjmoutinho/Lactobacillus), a genome-scale metabolic model of Lactobacillus delbrueckii subsp. lactis DSM 20072: 17 reactions and 17 genes.
The model file names no subsystems; reactions are grouped by the subsystem or pathway that their identifiers have in BiGG, VMH, KEGG or MetaCyc, so a group may be only a fragment of its pathway.

1. ATP:L-aspartate 4-phosphotransferase, EC 2.7.2.4
   ATP + L-Aspartate <-> ADP + 4-Phospho-L-aspartate  (cytosol)
   Genes: 888027_._8_._peg_._1395 or 888027_._8_._peg_._1591

2. L-Aspartate-4-semialdehyde:NADP+ oxidoreductase (phosphorylating), EC 1.2.1.11
   NADPH + H+ + 4-Phospho-L-aspartate -> NADP + Phosphate + L-Aspartate4-semialdehyde  (cytosol)
   Genes: 888027_._8_._peg_._1590 or 888027_._8_._peg_._1590

3. L-Homoserine:NAD+ oxidoreductase, EC 1.1.1.3
   NAD + L-Homoserine <-> NADH + H+ + L-Aspartate4-semialdehyde  (cytosol)
   Genes: 888027_._8_._peg_._1592 or 888027_._8_._peg_._1592

4. L-Homoserine:NADP+ oxidoreductase, EC 1.1.1.3
   NADP + L-Homoserine <-> NADPH + H+ + L-Aspartate4-semialdehyde  (cytosol)
   Genes: 888027_._8_._peg_._1592 or 888027_._8_._peg_._1592

5. ATP:(R)-glycerate 3-phosphotransferase, EC 2.7.1.31
   ATP + Glycerate <-> ADP + H+ + 3-Phosphoglycerate  (cytosol)
   Genes: 888027_._8_._peg_._1326 or 888027_._8_._peg_._30

6. 3-Phospho-D-glycerate:NAD+ 2-oxidoreductase, EC 1.1.1.95
   NAD + 3-Phosphoglycerate <-> NADH + H+ + 3-Phosphonooxypyruvate  (cytosol)
   Genes: 888027_._8_._peg_._1316

7. 3-Phosphoserine:2-oxoglutarate aminotransferase, EC 2.6.1.52
   2-Oxoglutarate + phosphoserine <-> L-Glutamate + 3-Phosphonooxypyruvate  (cytosol)
   Genes: 888027_._8_._peg_._1317

8. D-Glycerate:NADP+ 2-oxidoreductase, EC 1.1.1.79, 1.1.1.81
   NADP + Glycerate <-> NADPH + H+ + Hydroxypyruvate  (cytosol)
   Genes: 888027_._8_._peg_._1099 or 888027_._8_._peg_._1099

9. D-Glycerate:NAD+ 2-oxidoreductase, EC 1.1.1.26, 1.1.1.29, 1.1.1.81
   NAD + Glycerate <-> NADH + H+ + Hydroxypyruvate  (cytosol)
   Genes: 888027_._8_._peg_._1099 or 888027_._8_._peg_._1099 or 888027_._8_._peg_._1099

10. ATP:L-homoserine O-phosphotransferase, EC 2.7.1.39
   ATP + L-Homoserine <-> ADP + H+ + O-Phospho-L-homoserine  (cytosol)
   Genes: 888027_._8_._peg_._493

11. O-phospho-L-homoserine phosphate-lyase (adding water;L-threonine-forming), EC 4.2.3.1, 4.2.99.2
   H2O + O-Phospho-L-homoserine -> Phosphate + L-Threonine  (cytosol)
   Genes: 888027_._8_._peg_._492

12. rxn12191, EC 1.1.1.-, 1.1.1.1
   NADP + Choline <-> NADPH + H+ + Betaine aldehyde  (cytosol)
   Genes: 888027_._8_._peg_._1200 or 888027_._8_._peg_._1336 or 888027_._8_._peg_._552

13. choline dehydrogenase, EC 1.1.1.1
   NAD + Choline <-> NADH + H+ + Betaine aldehyde  (cytosol)
   Genes: 888027_._8_._peg_._1200 or 888027_._8_._peg_._1336 or 888027_._8_._peg_._552

14. L-serine hydro-lyase (adding hydrogen sulfide, L-cysteine-forming), EC 4.2.1.22
   L-Serine + H+ + H2S <-> H2O + L-Cysteine  (cytosol)
   Genes: 888027_._8_._peg_._1564

15. S-aminomethyldihydrolipoylprotein:(6S)-tetrahydrofolate aminomethyltransferase (ammonia-forming), EC 2.1.2.10
   Tetrahydrofolate + S-Aminomethyldihydrolipoylprotein -> NH3 + 5-10-Methylenetetrahydrofolate + Dihydrolipolprotein  (cytosol)
   Genes: 888027_._8_._peg_._1666

16. L-cystathionine cysteine-lyase (deaminating; 2-oxobutanoate-forming), EC 4.4.1.1
   H2O + Cystathionine -> NH3 + L-Cysteine + 2-Oxobutyrate  (cytosol)
   Genes: 888027_._8_._peg_._1565

17. S-Adenosyl-L-methionine:glycine N-methyltransferase, EC 2.1.1.156, 2.1.1.162, 2.1.1.20
   S-Adenosyl-homocysteine + H+ + Sarcosine -> S-Adenosyl-L-methionine + Glycine  (cytosol)

Genes: 888027_._8_._peg_._1395, 888027_._8_._peg_._1591, 888027_._8_._peg_._1326, 888027_._8_._peg_._30, 888027_._8_._peg_._1592, 888027_._8_._peg_._1590, 888027_._8_._peg_._1099, 888027_._8_._peg_._493, 888027_._8_._peg_._1200, 888027_._8_._peg_._1336, 888027_._8_._peg_._552, 888027_._8_._peg_._492, 888027_._8_._peg_._1564, 888027_._8_._peg_._1316, 888027_._8_._peg_._1666, 888027_._8_._peg_._1565, 888027_._8_._peg_._1317

Subsystem: Glycine, serine and threonine metabolism